Aminoacyl-tRNA biosynthesis in Saccharomyces cerevisiae S288C
Subsystem of The Consensus Genome-Scale Metabolic Model of Yeast (SystemsBioinformatics/pub-data), a genome-scale metabolic model of Saccharomyces cerevisiae S288C. It holds 36 reactions and 38 genes.

1. alanyl-tRNA synthetase (ALATRS), EC 6.1.1.7
   ATP + L-alanine + tRNA(Ala) -> Ala-tRNA(Ala) + AMP + diphosphate  (cytoplasm)
   Genes: ALA1
   KEGG R03038; MetaNetX MNXR107903

2. amidase (AMID), EC 6.3.5.7
   4-guanidinobutanamide + H2O -> 4-guanidinobutanoic acid + ammonium  (cytoplasm)
   Genes: AMD2 or HER2
   KEGG R03180; MetaNetX MNXR95812

3. arginyl-tRNA synthetase (ARGTRS), EC 6.1.1.19
   ATP + L-arginine + tRNA(Arg) -> AMP + Arg-tRNA(Arg) + diphosphate  (cytoplasm)
   Genes: YDR341C
   KEGG R03646; MetaNetX MNXR95950

4. arginyl-tRNA synthetase (ARGTRSm), EC 6.1.1.19
   ATP + L-arginine + tRNA(Arg) -> AMP + Arg-tRNA(Arg) + diphosphate  (mitochondrion)
   Genes: MSR1
   KEGG R03646; MetaNetX MNXR95950

5. Asparaginyl-tRNA synthetase (ASNTRS), EC 6.1.1.22
   ATP + L-asparagine + tRNA(Asn) -> AMP + Asn-tRNA(Asn) + diphosphate  (cytoplasm)
   Genes: DED81
   KEGG R03648; MetaNetX MNXR96064

6. asparaginyl-tRNA synthetase, miotchondrial (ASNTRSm), EC 6.1.1.22
   ATP + L-asparagine + tRNA(Asn) -> AMP + Asn-tRNA(Asn) + diphosphate  (mitochondrion)
   Genes: SLM5
   KEGG R03648; MetaNetX MNXR96064

7. Aspartyl-tRNA synthetase (ASPTRS), EC 6.1.1.12
   ATP + L-aspartate + tRNA(Asp) -> AMP + Asp-tRNA(Asp) + diphosphate  (cytoplasm)
   Genes: DPS1
   KEGG R05577; MetaNetX MNXR96101

8. Aspartyl-tRNA synthetase (ASPTRSm), EC 6.1.1.12
   ATP + L-aspartate + tRNA(Asp) -> AMP + Asp-tRNA(Asp) + diphosphate  (mitochondrion)
   Genes: MSD1
   KEGG R05577; MetaNetX MNXR96101

9. cysteinyl-tRNA synthetase (CYSTRS), EC 6.1.1.16
   ATP + L-cysteine + tRNA(Cys) -> AMP + Cys-tRNA(Cys) + diphosphate  (cytoplasm)
   Genes: CRS1
   KEGG R03650; MetaNetX MNXR97018

10. glutaminyl-tRNA synthetase (GLNTRS), EC 6.1.1.18
   ATP + L-glutamine + tRNA(Gln) -> AMP + diphosphate + Gln-tRNA(Gln)  (cytoplasm)
   Genes: GLN4
   KEGG R03652; MetaNetX MNXR100257

11. glutamyl-tRNA synthetase (GLUTRS), EC 6.1.1.17
   ATP + L-glutamate + tRNA(Glu) -> AMP + diphosphate + Glu-tRNA(Glu)  (cytoplasm)
   Genes: GUS1
   KEGG R05578; MetaNetX MNXR100295

12. glutamyl-tRNA synthetase (GLUTRSm), EC 6.1.1.17
   ATP + L-glutamate + tRNA(Glu) -> AMP + diphosphate + Glu-tRNA(Glu)  (mitochondrion)
   Genes: MSE1
   KEGG R05578; MetaNetX MNXR100295

13. glycyl-tRNA synthetase (GLYTRS), EC 6.1.1.14
   ATP + L-glycine + tRNA(Gly) -> AMP + diphosphate + Gly-tRNA(Gly)  (cytoplasm)
   Genes: GRS1 or GRS2
   KEGG R03654; MetaNetX MNXR100365

14. histidyl-tRNA synthetase (HISTRS), EC 6.1.1.21
   ATP + L-histidine + tRNA(His) -> AMP + diphosphate + His-tRNA(His)  (cytoplasm)
   Genes: HTS1
   KEGG R03655; MetaNetX MNXR100643

15. histidyl-tRNA synthetase (HISTRSm), EC 6.1.1.21
   ATP + L-histidine + tRNA(His) -> AMP + diphosphate + His-tRNA(His)  (mitochondrion)
   Genes: HTS1
   KEGG R03655; MetaNetX MNXR100643

16. isoleucyl-tRNA synthetase (ILETRS), EC 6.1.1.5
   ATP + L-isoleucine + tRNA(Ile) -> AMP + diphosphate + Ile-tRNA(Ile)  (cytoplasm)
   Genes: ILS1
   KEGG R03656; MetaNetX MNXR100820

17. isoleucyl-tRNA synthetase (ILETRSm), EC 6.1.1.5
   ATP + L-isoleucine + tRNA(Ile) -> AMP + diphosphate + Ile-tRNA(Ile)  (mitochondrion)
   Genes: ISM1
   KEGG R03656; MetaNetX MNXR100820

18. leucyl-tRNA synthetase (LEUTRS), EC 6.1.1.4
   ATP + L-leucine + tRNA(Leu) -> AMP + diphosphate + Leu-tRNA(Leu)  (cytoplasm)
   Genes: CDC60
   KEGG R03657; MetaNetX MNXR101053

19. leucyl-tRNA synthetase (LEUTRSm), EC 6.1.1.4
   ATP + L-leucine + tRNA(Leu) -> AMP + diphosphate + Leu-tRNA(Leu)  (mitochondrion)
   Genes: NAM2
   KEGG R03657; MetaNetX MNXR101053

20. lysyl-tRNA synthetase (LYSTRS), EC 6.1.1.6
   ATP + L-lysine + tRNA(Lys) -> AMP + diphosphate + Lys-tRNA(Lys)  (cytoplasm)
   Genes: KRS1
   KEGG R03658; MetaNetX MNXR101264

21. lysyl-tRNA synthetase (LYSTRSm), EC 6.1.1.6
   ATP + L-lysine + tRNA(Lys) -> AMP + diphosphate + Lys-tRNA(Lys)  (mitochondrion)
   Genes: MSK1
   KEGG R03658; MetaNetX MNXR101264

22. methionyl-tRNA synthetase (METTRS), EC 6.1.1.10
   ATP + L-methionine + tRNA(Met) -> AMP + diphosphate + Met-tRNA(Met)  (cytoplasm)
   Genes: MES1
   KEGG R03659; MetaNetX MNXR101488

23. methionyl-tRNA synthetase (METTRSm), EC 6.1.1.10
   ATP + L-methionine + tRNA(Met) -> AMP + diphosphate + Met-tRNA(Met)  (mitochondrion)
   Genes: MSM1
   KEGG R03659; MetaNetX MNXR101488

24. methionyl-tRNA formyltransferase (FMETTRSm), EC 2.1.2.9
   10-formyl-THF + Met-tRNA(Met) -> fMet-tRNA(fMet) + H+ + THF  (mitochondrion)
   Genes: FMT1
   KEGG R03940; MetaNetX MNXR99604
   Note: NOTES: alternative MetaNetX ID MNXR124973 (PR #220)

25. phenylalanyl-tRNA synthetase (PHETRS), EC 6.1.1.20
   ATP + L-phenylalanine + tRNA(Phe) -> AMP + diphosphate + Phe-tRNA(Phe)  (cytoplasm)
   Genes: FRS2 and FRS1
   KEGG R03660; MetaNetX MNXR102634

26. phenylalanyl-tRNA synthetase (PHETRSm), EC 6.1.1.20
   ATP + L-phenylalanine + tRNA(Phe) -> AMP + diphosphate + Phe-tRNA(Phe)  (mitochondrion)
   Genes: MSF1
   KEGG R03660; MetaNetX MNXR102634

27. prolyl-tRNA synthetase (PROTRS_1), EC 6.1.1.15
   ATP + L-proline + tRNA(Pro) -> AMP + diphosphate + Pro-tRNA(Pro)  (cytoplasm)
   Genes: YHR020W
   KEGG R03661; MetaNetX MNXR103208
   Note: NOTES: model.S(601,719) curated (PR #222)

28. seryl-tRNA synthetase (SERTRS), EC 6.1.1.11
   ATP + L-serine + tRNA(Ser) -> AMP + diphosphate + Ser-tRNA(Ser)  (cytoplasm)
   Genes: SES1 or DIA4
   KEGG R03662; MetaNetX MNXR104350

29. threonyl-tRNA synthetase (THRTRS), EC 6.1.1.3
   ATP + L-threonine + tRNA(Thr) -> AMP + diphosphate + Thr-tRNA(Thr)  (cytoplasm)
   Genes: THS1
   KEGG R03663; MetaNetX MNXR104848

30. threonyl-tRNA synthetase (THRTRSm), EC 6.1.1.3
   ATP + L-threonine + tRNA(Thr) -> AMP + diphosphate + Thr-tRNA(Thr)  (mitochondrion)
   Genes: MST1
   KEGG R03663; MetaNetX MNXR104848

31. tryptophanyl-tRNA synthetase (TRPTRS), EC 6.1.1.2
   ATP + L-tryptophan + tRNA(Trp) -> AMP + diphosphate + Trp-tRNA(Trp)  (cytoplasm)
   Genes: WRS1
   KEGG R03664; MetaNetX MNXR104948

32. tryptophanyl-tRNA synthetase (TRPTRSm), EC 6.1.1.2
   ATP + L-tryptophan + tRNA(Trp) -> AMP + diphosphate + Trp-tRNA(Trp)  (mitochondrion)
   Genes: MSW1
   KEGG R03664; MetaNetX MNXR104948

33. tyrosyl-tRNA synthetase (TYRTRS), EC 6.1.1.1
   ATP + L-tyrosine + tRNA(Tyr) -> AMP + diphosphate + Tyr-tRNA(Tyr)  (cytoplasm)
   Genes: TYS1
   KEGG R02918; MetaNetX MNXR105001

34. tyrosyl-tRNA synthetase (TYRTRSm), EC 6.1.1.1
   ATP + L-tyrosine + tRNA(Tyr) -> AMP + diphosphate + Tyr-tRNA(Tyr)  (mitochondrion)
   Genes: MSY1
   KEGG R02918; MetaNetX MNXR105001

35. valyl-tRNA synthetase (VALTRS), EC 6.1.1.9
   ATP + L-valine + tRNA(Val) -> AMP + diphosphate + Val-tRNA(Val)  (cytoplasm)
   Genes: VAS1
   KEGG R03665; MetaNetX MNXR105186

36. valyl-tRNA synthetase (VALTRSm), EC 6.1.1.9
   ATP + L-valine + tRNA(Val) -> AMP + diphosphate + Val-tRNA(Val)  (mitochondrion)
   Genes: VAS1
   KEGG R03665; MetaNetX MNXR105186

Genes: ALA1, AMD2, HER2, YDR341C, MSR1, DED81, SLM5, DPS1, MSD1, CRS1, GLN4, GUS1, MSE1, GRS1, GRS2, HTS1, ILS1, ISM1, CDC60, NAM2, KRS1, MSK1, FMT1, MES1, MSM1, FRS2, FRS1, MSF1, YHR020W, SES1, DIA4, THS1, MST1, WRS1, MSW1, TYS1, MSY1, VAS1